A KEGG organism pathway
Organism: Nitrosotalea devaniterrae (Prokaryotes > Archaea > Nitrososphaerota > Nitrosotalea) (part 1 of 4)
Derived from the reference map by orthology, which does not show that the pathway is active here.

Reaction sequence 1
Step 1: Pyruvate <=> (S)-2-Acetolactate. (S)-2-Acetolactate + CO2 <=> 2 Pyruvate (R00226, EC 2.2.1.6). Catalysed by acetolactate synthase I/II/III large subunit: ilvB (NDEV_1171); acetolactate synthase I/III small subunit: ilvH (NDEV_1172).
Step 2: (S)-2-Acetolactate <=> 3-Hydroxy-3-methyl-2-oxobutanoic acid (R05071, EC 1.1.1.86). Catalysed by ketol-acid reductoisomerase: ilvC (NDEV_0820).
Step 3: 3-Hydroxy-3-methyl-2-oxobutanoic acid => (R)-2,3-Dihydroxy-3-methylbutanoate. (R)-2,3-Dihydroxy-3-methylbutanoate + NADP+ <=> 3-Hydroxy-3-methyl-2-oxobutanoic acid + NADPH + H+ (R04440, EC 1.1.1.86). Catalysed by ketol-acid reductoisomerase: ilvC.
* Alternative to steps 2-3: (S)-2-Acetolactate => (R)-2,3-Dihydroxy-3-methylbutanoate. (R)-2,3-Dihydroxy-3-methylbutanoate + NADP+ <=> (S)-2-Acetolactate + NADPH + H+ (R04439, EC 1.1.1.86). Catalysed by ketol-acid reductoisomerase: ilvC.
Step 4: (R)-2,3-Dihydroxy-3-methylbutanoate <=> 3-Methyl-2-oxobutanoic acid. (R)-2,3-Dihydroxy-3-methylbutanoate <=> 3-Methyl-2-oxobutanoic acid + H2O (R04441, EC 4.2.1.9). Catalysed by dihydroxy-acid dehydratase: ilvD (NDEV_1126).
Step 5: 3-Methyl-2-oxobutanoic acid <=> L-Valine. L-Valine + 2-Oxoglutarate <=> 3-Methyl-2-oxobutanoic acid + L-Glutamate (R01214, EC 2.6.1.42). Catalysed by branched-chain amino acid aminotransferase: ilvE (NDEV_0170), ilvE (NDEV_1853).
Step 6: New starting compound: 2-Oxobutanoate <=> (S)-2-Aceto-2-hydroxybutanoate. Pyruvate + 2-Oxobutanoate <=> (S)-2-Aceto-2-hydroxybutanoate + CO2 (R08648, EC 2.2.1.6). Catalysed by acetolactate synthase I/II/III large subunit: ilvB; acetolactate synthase I/III small subunit: ilvH.
Step 7: (S)-2-Aceto-2-hydroxybutanoate <=> (R)-3-Hydroxy-3-methyl-2-oxopentanoate (R05069, EC 1.1.1.86). Catalysed by ketol-acid reductoisomerase: ilvC.
Step 8: (R)-3-Hydroxy-3-methyl-2-oxopentanoate => (R)-2,3-Dihydroxy-3-methylpentanoate. (R)-2,3-Dihydroxy-3-methylpentanoate + NADP+ <=> (R)-3-Hydroxy-3-methyl-2-oxopentanoate + NADPH + H+ (R05068, EC 1.1.1.86). Catalysed by ketol-acid reductoisomerase: ilvC.
Step 9: (R)-2,3-Dihydroxy-3-methylpentanoate <=> (S)-3-Methyl-2-oxopentanoic acid. (R)-2,3-Dihydroxy-3-methylpentanoate <=> (S)-3-Methyl-2-oxopentanoic acid + H2O (R05070, EC 4.2.1.9). Catalysed by dihydroxy-acid dehydratase: ilvD.
Step 10: (S)-3-Methyl-2-oxopentanoic acid <=> L-Isoleucine. L-Isoleucine + 2-Oxoglutarate <=> (S)-3-Methyl-2-oxopentanoic acid + L-Glutamate (R02199, EC 2.6.1.42). Catalysed by branched-chain amino acid aminotransferase: ilvE.

Reaction sequence 2
Step 1: Oxaloacetate <=> Phosphoenolpyruvate. ATP + Oxaloacetate <=> ADP + Phosphoenolpyruvate + CO2 (R00341, EC 4.1.1.49). Catalysed by phosphoenolpyruvate carboxykinase (ATP): pckA (NDEV_0339).
Step 2: Phosphoenolpyruvate <=> 2-Phospho-D-glycerate. 2-Phospho-D-glycerate <=> Phosphoenolpyruvate + H2O (R00658, EC 4.2.1.11). Catalysed by enolase 1/2/3: eno (NDEV_0284).
Step 3: 2-Phospho-D-glycerate <=> 3-Phospho-D-glycerate (R01518, EC 5.4.2.11, 5.4.2.12). Catalysed by 2,3-bisphosphoglycerate-dependent phosphoglycerate mutase: gpmB (NDEV_0242); 2,3-bisphosphoglycerate-independent phosphoglycerate mutase: apmG (NDEV_0528).
Step 4: 3-Phospho-D-glycerate <=> 3-Phospho-D-glyceroyl phosphate. ATP + 3-Phospho-D-glycerate <=> ADP + 3-Phospho-D-glyceroyl phosphate (R01512, EC 2.7.2.3). Catalysed by phosphoglycerate kinase: pgk (NDEV_0454).
Step 5: 3-Phospho-D-glyceroyl phosphate <=> D-Glyceraldehyde 3-phosphate. D-Glyceraldehyde 3-phosphate + Orthophosphate + NAD+ <=> 3-Phospho-D-glyceroyl phosphate + NADH + H+ (R01061, EC 1.2.1.59). Catalysed by glyceraldehyde-3-phosphate dehydrogenase (NAD(P)+) (phosphorylating): gap (NDEV_1047). Alternatively: D-Glyceraldehyde 3-phosphate + Orthophosphate + NADP+ <=> 3-Phospho-D-glyceroyl phosphate + NADPH + H+ (R01063, EC 1.2.1.59). Catalysed by glyceraldehyde-3-phosphate dehydrogenase (NAD(P)+) (phosphorylating): gap.
Step 6: D-Glyceraldehyde 3-phosphate <=> Glycerone phosphate (R01015, EC 5.3.1.1). Catalysed by triosephosphate isomerase (TIM): tpiA (NDEV_0827).
Step 7: Glycerone phosphate + D-Glyceraldehyde 3-phosphate <=> D-Fructose 1,6-bisphosphate. D-Fructose 1,6-bisphosphate <=> Glycerone phosphate + D-Glyceraldehyde 3-phosphate (R01068, EC 4.1.2.13). Catalysed by fructose 1,6-bisphosphate aldolase/phosphatase: fbp (NDEV_1055); fructose-bisphosphate aldolase / 2-amino-3,7-dideoxy-D-threo-hept-6-ulosonate synthase: aroA (NDEV_0554).
Step 8: D-Fructose 1,6-bisphosphate <=> D-Fructose 6-phosphate. D-Fructose 1,6-bisphosphate + H2O <=> D-Fructose 6-phosphate + Orthophosphate (R00762, EC 3.1.3.11). Catalysed by fructose 1,6-bisphosphate aldolase/phosphatase: fbp.

Reaction sequence 3 (genes listed for only part of it)
Step 1: Acetyl-CoA <=> Acetoacetyl-CoA. 2 Acetyl-CoA <=> CoA + Acetoacetyl-CoA (R00238, EC 2.3.1.9). Catalysed by acetyl-CoA C-acetyltransferase: NDEV_1024, NDEV_1984.
Step 2: Acetoacetyl-CoA + Acetyl-CoA <=> (S)-3-Hydroxy-3-methylglutaryl-CoA. (S)-3-Hydroxy-3-methylglutaryl-CoA + CoA <=> Acetyl-CoA + H2O + Acetoacetyl-CoA (R01978, EC 2.3.3.10). Catalysed by hydroxymethylglutaryl-CoA synthase: hcs (NDEV_1049).
Step 3: (S)-3-Hydroxy-3-methylglutaryl-CoA => (R)-Mevalonate. (R)-Mevalonate + CoA + 2 NAD+ <=> (S)-3-Hydroxy-3-methylglutaryl-CoA + 2 NADH + 2 H+ (R02081, EC 1.1.1.88). Catalysed by hydroxymethylglutaryl-CoA reductase: hmgA (NDEV_1923).
Step 4: (R)-Mevalonate <=> (R)-5-Phosphomevalonate. ATP + (R)-Mevalonate <=> ADP + (R)-5-Phosphomevalonate (R02245, EC 2.7.1.36). Catalysed by mevalonate kinase: mvk (NDEV_0281).
Step 5: (R)-5-Phosphomevalonate <=> trans-Anhydromevalonate 5-phosphate. (R)-5-Phosphomevalonate <=> trans-Anhydromevalonate 5-phosphate + H2O (R12894, EC 4.2.1.182). Catalysed by phosphomecalonate degydratase small subunit: NDEV_0072; phosphomecalonate degydratase large subunit: NDEV_0071.
Step 6: trans-Anhydromevalonate 5-phosphate <=> Isopentenyl phosphate. trans-Anhydromevalonate 5-phosphate <=> Isopentenyl phosphate + CO2 (R12895, EC 4.1.1.126). Catalysed by flavin prenyltransferase: pad (NDEV_1693); anhydromevalonate phosphate decarboxylase: NDEV_1956.
Step 7: From the product of step 3: (R)-Mevalonate <=> (R)-Mevalonate 3-phosphate. Reaction R10779. No gene is listed for this step.
Step 8: (R)-Mevalonate 3-phosphate <=> (R)-Mevalonate 3,5-bisphosphate. Reaction R10780. No gene is listed for this step.
Step 9: (R)-Mevalonate 3,5-bisphosphate <=> Isopentenyl phosphate. Reaction R10781. No gene is listed for this step.
Step 10: Isopentenyl phosphate <=> Isopentenyl diphosphate. ATP + Isopentenyl phosphate <=> ADP + Isopentenyl diphosphate (R10093, EC 2.7.4.26). Catalysed by isopentenyl phosphate kinase: NDEV_0280.
Step 11: Isopentenyl diphosphate <=> Dimethylallyl diphosphate (R01123, EC 5.3.3.2). Catalysed by isopentenyl-diphosphate Delta-isomerase: idi (NDEV_0279).

Reaction sequence 4
Step 1: L-Aspartate <=> 4-Phospho-L-aspartate. ATP + L-Aspartate <=> ADP + 4-Phospho-L-aspartate (R00480, EC 2.7.2.4). Catalysed by aspartate kinase: NDEV_0172, NDEV_2084.
Step 2: 4-Phospho-L-aspartate <=> L-Aspartate 4-semialdehyde. L-Aspartate 4-semialdehyde + Orthophosphate + NADP+ <=> 4-Phospho-L-aspartate + NADPH + H+ (R02291, EC 1.2.1.11). Catalysed by aspartate-semialdehyde dehydrogenase: asd (NDEV_1953).
Step 3: L-Aspartate 4-semialdehyde <=> L-Homoserine. L-Homoserine + NAD+ <=> L-Aspartate 4-semialdehyde + NADH + H+ (R01773, EC 1.1.1.3). Catalysed by homoserine dehydrogenase: hom (NDEV_0777). Alternatively: L-Homoserine + NADP+ <=> L-Aspartate 4-semialdehyde + NADPH + H+ (R01775, EC 1.1.1.3). Catalysed by homoserine dehydrogenase: hom.
Step 4: L-Homoserine <=> O-Phospho-L-homoserine. ATP + L-Homoserine <=> ADP + O-Phospho-L-homoserine (R01771, EC 2.7.1.39). Catalysed by homoserine kinase: thrB (NDEV_0059).
Step 5: O-Phospho-L-homoserine <=> L-Threonine. O-Phospho-L-homoserine + H2O <=> L-Threonine + Orthophosphate (R01466, EC 4.2.3.1). Catalysed by threonine synthase: NDEV_1045, thrC (NDEV_1912).

Reaction sequence 5
Step 1: 5-Amino-6-(1-D-ribitylamino)uracil <=> 5-Amino-5-(4-hydroxybenzyl)-6-(D-ribitylimino)-5,6-dihydrouracil. 5-Amino-6-(1-D-ribitylamino)uracil + L-Tyrosine + S-Adenosyl-L-methionine <=> 5-Amino-5-(4-hydroxybenzyl)-6-(D-ribitylimino)-5,6-dihydrouracil + Iminoglycine + L-Methionine + 5'-Deoxyadenosine (R12161, EC 2.5.1.147). Catalysed by 5-amino-6-(D-ribitylamino)uracil---L-tyrosine 4-hydroxyphenyl transferase: cofH (NDEV_0671).
Step 2: 5-Amino-5-(4-hydroxybenzyl)-6-(D-ribitylimino)-5,6-dihydrouracil <=> 7,8-Didemethyl-8-hydroxy-5-deazariboflavin. 5-Amino-5-(4-hydroxybenzyl)-6-(D-ribitylimino)-5,6-dihydrouracil + S-Adenosyl-L-methionine <=> 7,8-Didemethyl-8-hydroxy-5-deazariboflavin + Ammonia + L-Methionine + 5'-Deoxyadenosine (R12162, EC 4.3.1.32). Catalysed by 7,8-didemethyl-8-hydroxy-5-deazariboflavin synthase: cofG (NDEV_0672).
Step 3: New starting compound: (2S)-2-Phospholactate <=> (2S)-Lactyl-2-diphospho-5'-guanosine. (2S)-2-Phospholactate + GTP <=> (2S)-Lactyl-2-diphospho-5'-guanosine + Diphosphate (R09397, EC 2.7.7.68). Catalysed by 2-phospho-L-lactate/phosphoenolpyruvate guanylyltransferase: NDEV_0696.
Step 4: (2S)-Lactyl-2-diphospho-5'-guanosine + 7,8-Didemethyl-8-hydroxy-5-deazariboflavin <=> Coenzyme F420-0. 7,8-Didemethyl-8-hydroxy-5-deazariboflavin + (2S)-Lactyl-2-diphospho-5'-guanosine <=> Coenzyme F420-0 + GMP (R09398, EC 2.7.8.28). Catalysed by LPPG:FO 2-phospho-L-lactate transferase: cofD (NDEV_0695).
Step 5: Coenzyme F420-0 <=> Coenzyme F420-1. Coenzyme F420-0 + GTP + L-Glutamate <=> Coenzyme F420-1 + GDP + Orthophosphate (R09399, EC 6.3.2.31). Catalysed by coenzyme F420-0:L-glutamate ligase / coenzyme F420-1:gamma-L-glutamate ligase: cofE (NDEV_0752).
Step 6: Coenzyme F420-1 <=> Coenzyme F420. Coenzyme F420-1 + GTP + L-Glutamate <=> Coenzyme F420 + GDP + Orthophosphate (R09400, EC 6.3.2.34). Catalysed by coenzyme F420-0:L-glutamate ligase / coenzyme F420-1:gamma-L-glutamate ligase: cofE.

Reaction sequence 6
Step 1: L-2-Aminoadipate <=> LysW-gamma-L-alpha-aminoadipate. L-2-Aminoadipate + alpha-Aminoadipate carrier protein LysW + ATP <=> LysW-gamma-L-alpha-aminoadipate + ADP + Orthophosphate (R09775, EC 6.3.2.43). Catalysed by [lysine-biosynthesis-protein LysW]---L-2-aminoadipate ligase: lysX (NDEV_1623), lysX (NDEV_1630).
Step 2: LysW-gamma-L-alpha-aminoadipate <=> LysW-gamma-L-alpha-aminoadipyl 6-phosphate. LysW-gamma-L-alpha-aminoadipate + ATP <=> LysW-gamma-L-alpha-aminoadipyl 6-phosphate + ADP (R09776, EC 2.7.2.17). Catalysed by [amino group carrier protein]-L-2-aminoadipate/L-glutamate 6-kinase: argB (NDEV_1625).
Step 3: LysW-gamma-L-alpha-aminoadipyl 6-phosphate <=> LysW-gamma-L-alpha-aminoadipate 6-semialdehyde. LysW-gamma-L-alpha-aminoadipyl 6-phosphate + NADPH + H+ <=> LysW-gamma-L-alpha-aminoadipate 6-semialdehyde + NADP+ + Orthophosphate (R09777, EC 1.2.1.103). Catalysed by [amino group carrier protein]-6-phospho-L-2-aminoadipate/5-phospho-L-glutamate reductase: argC (NDEV_1624).
Step 4: LysW-gamma-L-alpha-aminoadipate 6-semialdehyde <=> LysW-gamma-L-lysine. LysW-gamma-L-alpha-aminoadipate 6-semialdehyde + L-Glutamate <=> LysW-gamma-L-lysine + 2-Oxoglutarate (R09778, EC 2.6.1.118). Catalysed by [amino-group carrier protein]-gamma-(L-lysyl/L-ornithyl)-L-glutamate aminotransferase: argD (NDEV_1626).
Step 5: LysW-gamma-L-lysine <=> L-Lysine. LysW-gamma-L-lysine + H2O <=> L-Lysine + alpha-Aminoadipate carrier protein LysW (R09779, EC 3.5.1.130). Catalysed by [amino group carrier protein]-lysine/ornithine hydrolase: NDEV_1631.

Reaction sequence 7
Step 1: UMP <=> UDP. ATP + UMP <=> ADP + UDP (R00158, EC 2.7.4.22). Catalysed by uridylate kinase: pyrH (NDEV_2014).
Step 2: UDP <=> UTP. ATP + UDP <=> ADP + UTP (R00156, EC 2.7.4.6). Catalysed by nucleoside-diphosphate kinase: ndk (NDEV_1870).
Step 3: UTP <=> CTP. ATP + UTP + Ammonia <=> ADP + Orthophosphate + CTP (R00571, EC 6.3.4.2). Catalysed by CTP synthase: pyrG (NDEV_1134). Alternatively: ATP + UTP + L-Glutamine + H2O <=> ADP + Orthophosphate + CTP + L-Glutamate (R00573, EC 6.3.4.2). Catalysed by CTP synthase: pyrG.
Step 4: CTP <=> CDP. ATP + CDP <=> ADP + CTP (R00570, EC 2.7.4.6). Catalysed by nucleoside-diphosphate kinase: ndk.

Reaction sequence 8
Step 1: Oxaloacetate + Acetyl-CoA <=> Citrate. Citrate + CoA <=> Acetyl-CoA + H2O + Oxaloacetate (R00351, EC 2.3.3.1, 2.3.3.5). Catalysed by citrate synthase: gltA (NDEV_0894).
Step 2: Citrate <=> Isocitrate. Citrate <=> cis-Aconitate + H2O (R01325, EC 4.2.1.3). Catalysed by aconitate hydratase: aco (NDEV_1748). Then: Isocitrate <=> cis-Aconitate + H2O (R01900, EC 4.2.1.3). Catalysed by aconitate hydratase: aco. Alternatively: Citrate <=> Isocitrate (R01324, EC 4.2.1.3). Catalysed by aconitate hydratase: aco.
Step 3: Isocitrate <=> 2-Oxoglutarate. Isocitrate + NAD+ <=> 2-Oxoglutarate + CO2 + NADH + H+ (R00709, EC 1.1.1.41). Catalysed by isocitrate dehydrogenase (NAD+): icd (NDEV_1658).

Reaction sequence 9 (genes listed for only part of it)
Step 1: Glycine + NAD+ <=> ADP-5-ethyl-4-methylthiazole-2-carboxylate. NAD+ + Glycine + Hydrogen sulfide <=> Nicotinamide + ADP-5-ethyl-4-methylthiazole-2-carboxylate + 3 H2O (R12026, EC 2.4.2.59). Catalysed by sulfide-dependent adenosine diphosphate thiazole synthase: NDEV_0758.
Step 2: ADP-5-ethyl-4-methylthiazole-2-carboxylate <=> 2-(2-Carboxy-4-methylthiazol-5-yl)ethyl phosphate. Reaction R10711. No gene is listed for this step.
Step 3: New starting compound: Aminoimidazole ribotide <=> 4-Amino-2-methyl-5-(phosphooxymethyl)pyrimidine. Aminoimidazole ribotide + S-Adenosyl-L-methionine <=> 4-Amino-2-methyl-5-(phosphooxymethyl)pyrimidine + 5'-Deoxyadenosine + L-Methionine + Formate + CO (R03472, EC 4.1.99.17). Catalysed by phosphomethylpyrimidine synthase: thiC (NDEV_0536).
Step 4: 4-Amino-2-methyl-5-(phosphooxymethyl)pyrimidine <=> 4-Amino-5-hydroxymethyl-2-methylpyrimidine diphosphate. ATP + 4-Amino-2-methyl-5-(phosphooxymethyl)pyrimidine <=> ADP + 4-Amino-5-hydroxymethyl-2-methylpyrimidine diphosphate (R04509, EC 2.7.4.7). Catalysed by hydroxymethylpyrimidine kinase / phosphomethylpyrimidine kinase / thiamine-phosphate diphosphorylase: NDEV_0535.
Step 5: 4-Amino-5-hydroxymethyl-2-methylpyrimidine diphosphate + 2-(2-Carboxy-4-methylthiazol-5-yl)ethyl phosphate <=> Thiamin monophosphate. 4-Amino-5-hydroxymethyl-2-methylpyrimidine diphosphate + 2-(2-Carboxy-4-methylthiazol-5-yl)ethyl phosphate <=> Thiamin monophosphate + Diphosphate + CO2 (R10712, EC 2.5.1.3). Catalysed by hydroxymethylpyrimidine kinase / phosphomethylpyrimidine kinase / thiamine-phosphate diphosphorylase: NDEV_0535.
Step 6: Thiamin monophosphate <=> Thiamin diphosphate. ATP + Thiamin monophosphate <=> ADP + Thiamin diphosphate (R00617, EC 2.7.4.16). Catalysed by thiamine-monophosphate kinase: thiL (NDEV_1733).

Reaction sequence 10
Step 1: IMP <=> N6-(1,2-Dicarboxyethyl)-AMP. GTP + IMP + L-Aspartate <=> GDP + Orthophosphate + N6-(1,2-Dicarboxyethyl)-AMP (R01135, EC 6.3.4.4). Catalysed by adenylosuccinate synthase: purA (NDEV_1714).
Step 2: N6-(1,2-Dicarboxyethyl)-AMP <=> AMP. N6-(1,2-Dicarboxyethyl)-AMP <=> Fumarate + AMP (R01083, EC 4.3.2.2). Catalysed by adenylosuccinate lyase: purB (NDEV_1739).
Step 3: AMP <=> ADP. ATP + AMP <=> 2 ADP (R00127, EC 2.7.4.3). Catalysed by adenylate kinase: adkA (NDEV_0350); adenylate kinase: NDEV_0262.
Step 4: ADP <=> ATP. ATP + NDP <=> ADP + Nucleoside triphosphate (R00331, EC 2.7.4.6). Catalysed by nucleoside-diphosphate kinase: ndk.

Reaction sequence 11
Step 1: Sulfate <=> Adenylyl sulfate. ATP + Sulfate <=> Diphosphate + Adenylyl sulfate (R00529, EC 2.7.7.4). Catalysed by sulfate adenylyltransferase: sat (NDEV_0068).
Step 2: Adenylyl sulfate <=> 3'-Phosphoadenylyl sulfate. ATP + Adenylyl sulfate <=> ADP + 3'-Phosphoadenylyl sulfate (R00509, EC 2.7.1.25). Catalysed by adenylylsulfate kinase: cysC (NDEV_0142).
Step 3: 3'-Phosphoadenylyl sulfate <=> Sulfite. Thioredoxin + 3'-Phosphoadenylyl sulfate <=> Thioredoxin disulfide + Sulfite + Adenosine 3',5'-bisphosphate (R02021, EC 1.8.4.8). Catalysed by phosphoadenosine phosphosulfate reductase: cysH (NDEV_0067).
Step 4: Sulfite <=> Hydrogen sulfide. Hydrogen sulfide + 6 Oxidized ferredoxin + 3 H2O <=> Sulfite + 6 Reduced ferredoxin + 6 H+ (R00859, EC 1.8.7.1). Catalysed by sulfite reductase (ferredoxin): sir (NDEV_0760).

Reaction sequence 12
Step 1: 3-Methyl-2-oxobutanoic acid + Acetyl-CoA <=> alpha-Isopropylmalate. alpha-Isopropylmalate + CoA <=> Acetyl-CoA + 3-Methyl-2-oxobutanoic acid + H2O (R01213, EC 2.3.3.13). Catalysed by 2-isopropylmalate synthase: leuA (NDEV_1173).
Step 2: alpha-Isopropylmalate => (2R,3S)-3-Isopropylmalate. alpha-Isopropylmalate <=> 2-Isopropylmaleate + H2O (R03968, EC 4.2.1.33). Catalysed by 3-isopropylmalate/(R)-2-methylmalate dehydratase large subunit: leuC (NDEV_0376), leuC (NDEV_0378); 3-isopropylmalate/(R)-2-methylmalate dehydratase small subunit: leuD (NDEV_0377), leuD (NDEV_0379). Then: (2R,3S)-3-Isopropylmalate <=> 2-Isopropylmaleate + H2O (R04001, EC 4.2.1.33). Catalysed by 3-isopropylmalate/(R)-2-methylmalate dehydratase large subunit: leuC; 3-isopropylmalate/(R)-2-methylmalate dehydratase small subunit: leuD.
Step 3: (2R,3S)-3-Isopropylmalate <=> 4-Methyl-2-oxopentanoate. (2R,3S)-3-Isopropylmalate + NAD+ <=> (2S)-2-Isopropyl-3-oxosuccinate + NADH + H+ (R04426, EC 1.1.1.85). Catalysed by 3-isopropylmalate dehydrogenase: leuB (NDEV_1174). Then: 4-Methyl-2-oxopentanoate + CO2 <=> (2S)-2-Isopropyl-3-oxosuccinate (R01652). Non-enzymatic.

Reaction sequence 13
Step 1: Dimethylallyl diphosphate + Isopentenyl diphosphate <=> Geranyl diphosphate. Dimethylallyl diphosphate + Isopentenyl diphosphate <=> Diphosphate + Geranyl diphosphate (R01658, EC 2.5.1.1). Catalysed by geranylgeranyl diphosphate synthase, type I: gds (NDEV_0278).
Step 2: Geranyl diphosphate + Isopentenyl diphosphate <=> trans,trans-Farnesyl diphosphate. Geranyl diphosphate + Isopentenyl diphosphate <=> Diphosphate + trans,trans-Farnesyl diphosphate (R02003, EC 2.5.1.10). Catalysed by geranylgeranyl diphosphate synthase, type I: gds.
Step 3: trans,trans-Farnesyl diphosphate + Isopentenyl diphosphate <=> Geranylgeranyl diphosphate. trans,trans-Farnesyl diphosphate + Isopentenyl diphosphate <=> Diphosphate + Geranylgeranyl diphosphate (R02061, EC 2.5.1.29). Catalysed by geranylgeranyl diphosphate synthase, type I: gds.

Reaction sequence 14
Step 1: Carbamoyl phosphate + L-Ornithine <=> L-Citrulline. Carbamoyl phosphate + L-Ornithine <=> Orthophosphate + L-Citrulline (R01398, EC 2.1.3.3). Catalysed by ornithine carbamoyltransferase: argF (NDEV_0344).
Step 2: L-Citrulline + L-Aspartate <=> N-(L-Arginino)succinate. ATP + L-Citrulline + L-Aspartate <=> AMP + Diphosphate + N-(L-Arginino)succinate (R01954, EC 6.3.4.5). Catalysed by argininosuccinate synthase: argG (NDEV_1621).
Step 3: N-(L-Arginino)succinate <=> L-Arginine + Fumarate. N-(L-Arginino)succinate <=> Fumarate + L-Arginine (R01086, EC 4.3.2.1). Catalysed by argininosuccinate lyase: argH (NDEV_1842).

Reaction sequence 15
Step 1: D-Fructose 6-phosphate <=> D-Mannose 6-phosphate. D-Mannose 6-phosphate <=> D-Fructose 6-phosphate (R00772, EC 5.3.1.8). Catalysed by glucose/mannose-6-phosphate isomerase: NDEV_0131.
Step 2: D-Mannose 6-phosphate <=> D-Mannose 1-phosphate (R01818, EC 5.4.2.8). Catalysed by phosphomannomutase / phosphoglucomutase: NDEV_1874.
Step 3: D-Mannose 1-phosphate <=> GDP-mannose. GTP + D-Mannose 1-phosphate <=> Diphosphate + GDP-mannose (R00885, EC 2.7.7.13). Catalysed by mannose-1-phosphate guanylyltransferase: NDEV_0380, NDEV_0534.

Reaction sequence 16
Step 1: L-Proline <=> (S)-1-Pyrroline-5-carboxylate. L-Proline + Quinone <=> (S)-1-Pyrroline-5-carboxylate + Hydroquinone (R01253, EC 1.5.5.2). Catalysed by proline dehydrogenase: putB (NDEV_1223).
Step 2: (S)-1-Pyrroline-5-carboxylate <=> L-Glutamate 5-semialdehyde. L-Glutamate 5-semialdehyde <=> (S)-1-Pyrroline-5-carboxylate + H2O (R03314). Non-enzymatic.
Step 3: L-Glutamate 5-semialdehyde <=> L-Glutamate. L-Glutamate 5-semialdehyde + NADP+ + H2O <=> L-Glutamate + NADPH + H+ (R13148, EC 1.2.1.88). Catalysed by 1-pyrroline-5-carboxylate dehydrogenase: putC (NDEV_1224).

Reaction sequence 17
Step 1: UDP-N-acetyl-alpha-D-glucosamine <=> UDP-N-acetyl-D-mannosamine (R00420, EC 5.1.3.14). Catalysed by UDP-N-acetylglucosamine 2-epimerase (non-hydrolysing): wecB1 (NDEV_0198).
Step 2: UDP-N-acetyl-D-mannosamine <=> UDP-N-acetyl-D-mannosaminouronate. UDP-N-acetyl-D-mannosamine + 2 NAD+ + H2O <=> UDP-N-acetyl-D-mannosaminouronate + 2 NADH + 2 H+ (R03317, EC 1.1.1.336). Catalysed by UDP-N-acetyl-D-mannosaminuronic acid dehydrogenase: wecC (NDEV_0200).

Reaction sequence 18 (genes listed for only part of it)
Step 1: Uroporphyrinogen III <=> Precorrin 2. 2 S-Adenosyl-L-methionine + Uroporphyrinogen III <=> 2 S-Adenosyl-L-homocysteine + Precorrin 2 (R03194, EC 2.1.1.107). Catalysed by uroporphyrin-III C-methyltransferase: NDEV_0445.
Step 2: Precorrin 2 <=> Sirohydrochlorin. Precorrin 2 + NAD+ <=> Sirohydrochlorin + NADH + H+ (R03947, EC 1.3.1.76). Catalysed by precorrin-2 dehydrogenase: NDEV_0470.
Step 3: Sirohydrochlorin <=> Cobalt-sirohydrochlorin. Sirohydrochlorin + Cobalt ion <=> Cobalt-sirohydrochlorin + 2 H+ (R05807, EC 4.99.1.3). Catalysed by sirohydrochlorin cobaltochelatase: NDEV_0110.
Step 4: Cobalt-sirohydrochlorin <=> Cobalt-factor III. Cobalt-sirohydrochlorin + S-Adenosyl-L-methionine <=> Cobalt-factor III + S-Adenosyl-L-homocysteine (R05808, EC 2.1.1.151). Catalysed by precorrin-2/cobalt-factor-2 C20-methyltransferase: NDEV_0078.
Step 5: Cobalt-factor III <=> Cobalt-precorrin 4. S-Adenosyl-L-methionine + Cobalt-factor III + Reduced acceptor <=> S-Adenosyl-L-homocysteine + Cobalt-precorrin 4 + Acceptor (R11580, EC 2.1.1.272). Catalysed by precorrin-3B C17-methyltransferase / cobalt-factor III methyltransferase: NDEV_2082, NDEV_2103.
Step 6: Cobalt-precorrin 4 <=> Cobalt-precorrin 5A. Cobalt-precorrin 4 + S-Adenosyl-L-methionine <=> Cobalt-precorrin 5A + S-Adenosyl-L-homocysteine (R05810, EC 2.1.1.271). Catalysed by precorrin-4/cobalt-precorrin-4 C11-methyltransferase: cbiF (NDEV_0079).
Step 7: Cobalt-precorrin 5A <=> Cobalt-precorrin 5B. Cobalt-precorrin 5A + H2O <=> Cobalt-precorrin 5B + Acetaldehyde (R07772, EC 3.7.1.12). Catalysed by cobalt-precorrin 5A hydrolase: NDEV_0111.
Step 8: Cobalt-precorrin 5B <=> Cobalt-precorrin 6. Cobalt-precorrin 5B + S-Adenosyl-L-methionine <=> Cobalt-precorrin 6 + S-Adenosyl-L-homocysteine (R07773, EC 2.1.1.195). Catalysed by cobalt-precorrin-5B (C1)-methyltransferase: cbiD (NDEV_0112).
Step 9: Cobalt-precorrin 6 <=> Cobalt-dihydro-precorrin 6. Reaction R05812. No gene is listed for this step.
Step 10: Cobalt-dihydro-precorrin 6 <=> Cobalt-precorrin 7. Cobalt-dihydro-precorrin 6 + S-Adenosyl-L-methionine <=> Cobalt-precorrin 7 + S-Adenosyl-L-homocysteine + CO2 (R07774, EC 2.1.1.196). Catalysed by cobalt-precorrin-6B (C15)-methyltransferase: cbiT (NDEV_0077).
Step 11: Cobalt-precorrin 7 <=> Cobalt-precorrin 8. Reaction R07775. No gene is listed for this step.
Step 12: Cobalt-precorrin 8 <=> Cobyrinate (R05814, EC 5.4.99.60). Catalysed by precorrin-8X/cobalt-precorrin-8 methylmutase: cbiC (NDEV_0109).
Step 13: Cobyrinate <=> Cob(II)yrinate a,c diamide. Cobyrinate + 2 L-Glutamine + 2 ATP + 2 H2O <=> Cob(II)yrinate a,c diamide + 2 L-Glutamate + 2 ADP + 2 Orthophosphate (R05815, EC 6.3.5.11). Catalysed by cobyrinic acid a,c-diamide synthase: cobB (NDEV_0108).

Reaction sequence 19 (genes listed for only part of it)
Step 1: 5-Phospho-alpha-D-ribose 1-diphosphate + L-Glutamine <=> 5-Phosphoribosylamine. 5-Phosphoribosylamine + Diphosphate + L-Glutamate <=> L-Glutamine + 5-Phospho-alpha-D-ribose 1-diphosphate + H2O (R01072, EC 2.4.2.14). Catalysed by amidophosphoribosyltransferase: NDEV_0922.
Step 2: 5-Phosphoribosylamine <=> 5'-Phosphoribosylglycinamide. ATP + 5-Phosphoribosylamine + Glycine <=> ADP + Orthophosphate + 5'-Phosphoribosylglycinamide (R04144, EC 6.3.4.13). Catalysed by phosphoribosylamine---glycine ligase: purD (NDEV_0849).
Step 3: 5'-Phosphoribosylglycinamide <=> 5'-Phosphoribosyl-N-formylglycinamide. 10-Formyltetrahydrofolate + 5'-Phosphoribosylglycinamide <=> Tetrahydrofolate + 5'-Phosphoribosyl-N-formylglycinamide (R04325, EC 2.1.2.2). Catalysed by phosphoribosylglycinamide formyltransferase 1: purN (NDEV_0867).
Step 4: 5'-Phosphoribosyl-N-formylglycinamide <=> 2-(Formamido)-N1-(5'-phosphoribosyl)acetamidine. ATP + 5'-Phosphoribosyl-N-formylglycinamide + L-Glutamine + H2O <=> ADP + Orthophosphate + 2-(Formamido)-N1-(5'-phosphoribosyl)acetamidine + L-Glutamate (R04463, EC 6.3.5.3). Catalysed by phosphoribosylformylglycinamidine synthase subunit PurS: NDEV_0917; phosphoribosylformylglycinamidine synthase subunit PurQ / glutaminase: purQ (NDEV_0920); phosphoribosylformylglycinamidine synthase subunit PurL: purL (NDEV_0921).
Step 5: 2-(Formamido)-N1-(5'-phosphoribosyl)acetamidine <=> Aminoimidazole ribotide. ATP + 2-(Formamido)-N1-(5'-phosphoribosyl)acetamidine <=> ADP + Orthophosphate + Aminoimidazole ribotide (R04208, EC 6.3.3.1). Catalysed by phosphoribosylformylglycinamidine cyclo-ligase: purM (NDEV_0666).
Step 6: Aminoimidazole ribotide <=> 5-Carboxyamino-1-(5-phospho-D-ribosyl)imidazole. ATP + Aminoimidazole ribotide + HCO3- <=> ADP + Orthophosphate + 5-Carboxyamino-1-(5-phospho-D-ribosyl)imidazole (R07404, EC 6.3.4.18). Catalysed by 5-(carboxyamino)imidazole ribonucleotide synthase: purK (NDEV_0961).
Step 7: 5-Carboxyamino-1-(5-phospho-D-ribosyl)imidazole <=> 1-(5-Phospho-D-ribosyl)-5-amino-4-imidazolecarboxylate (R07405, EC 5.4.99.18). Catalysed by 5-(carboxyamino)imidazole ribonucleotide mutase: purE (NDEV_0959).
Step 8: 1-(5-Phospho-D-ribosyl)-5-amino-4-imidazolecarboxylate <=> 1-(5'-Phosphoribosyl)-5-amino-4-(N-succinocarboxamide)-imidazole. ATP + 1-(5-Phospho-D-ribosyl)-5-amino-4-imidazolecarboxylate + L-Aspartate <=> ADP + Orthophosphate + 1-(5'-Phosphoribosyl)-5-amino-4-(N-succinocarboxamide)-imidazole (R04591, EC 6.3.2.6). Catalysed by phosphoribosylaminoimidazole-succinocarboxamide synthase: purC (NDEV_0924).
Step 9: 1-(5'-Phosphoribosyl)-5-amino-4-(N-succinocarboxamide)-imidazole <=> 1-(5'-Phosphoribosyl)-5-amino-4-imidazolecarboxamide. 1-(5'-Phosphoribosyl)-5-amino-4-(N-succinocarboxamide)-imidazole <=> Fumarate + 1-(5'-Phosphoribosyl)-5-amino-4-imidazolecarboxamide (R04559, EC 4.3.2.2). Catalysed by adenylosuccinate lyase: purB.
Step 10: 1-(5'-Phosphoribosyl)-5-amino-4-imidazolecarboxamide <=> 1-(5'-Phosphoribosyl)-5-formamido-4-imidazolecarboxamide. Formate + ATP + 1-(5'-Phosphoribosyl)-5-amino-4-imidazolecarboxamide <=> ADP + Orthophosphate + 1-(5'-Phosphoribosyl)-5-formamido-4-imidazolecarboxamide (R06975, EC 6.3.4.23). Catalysed by 5-formaminoimidazole-4-carboxamide-1-(beta)-D-ribofuranosyl 5'-monophosphate synthetase: purP (NDEV_1117), purP (NDEV_1244).
Step 11: 1-(5'-Phosphoribosyl)-5-formamido-4-imidazolecarboxamide <=> IMP. Reaction R01127. No gene is listed for this step.

Reaction sequence 20 (genes listed for only part of it)
Step 1: CO2 + D-Ribulose 1,5-bisphosphate <=> 3-Phospho-D-glycerate. Reaction R00024. No gene is listed for this step.
Step 2: 3-Phospho-D-glycerate <=> 3-Phospho-D-glyceroyl phosphate. Reaction R01512 (pgk), as in step 4 of reaction sequence 2.
Step 3: 3-Phospho-D-glyceroyl phosphate <=> D-Glyceraldehyde 3-phosphate. Reaction R01061 (gap), as in step 5 of reaction sequence 2. Alternatively: Reaction R01063 (gap), as in step 5 of reaction sequence 2.
Step 4: D-Glyceraldehyde 3-phosphate <=> Glycerone phosphate. Reaction R01015 (tpiA), as in step 6 of reaction sequence 2.
Step 5: D-Glyceraldehyde 3-phosphate + Glycerone phosphate <=> D-Fructose 1,6-bisphosphate. Reaction R01068 (fbp, aroA), as in step 7 of reaction sequence 2.
Step 6: D-Fructose 1,6-bisphosphate <=> D-Fructose 6-phosphate. Reaction R00762 (fbp), as in step 8 of reaction sequence 2.
Step 7: D-Fructose 6-phosphate + D-Glyceraldehyde 3-phosphate <=> D-Erythrose 4-phosphate + D-Xylulose 5-phosphate (R01067, EC 2.2.1.1). Catalysed by transketolase: tkt (NDEV_1805), rpe (NDEV_1806).
Step 8: D-Erythrose 4-phosphate + Glycerone phosphate <=> Sedoheptulose 1,7-bisphosphate. Reaction R01829. No gene is listed for this step.

This pathway is Metabolic pathways - Nitrosotalea devaniterrae.
KEGG pathway ndv01100
Class: Pathway map
